# Rho-guanine nucleotide exchange factor (gene RGNEF, UniProt Q8N1W1, HMDBP10956, locus 5q13.2); also called 190 kDa guanine nucleotide exchange factor, p190-RhoGEF, p190RhoGEF (part 2 of 2)

Organism: Homo sapiens

## Associated metabolites
DG(22:0/22:0/0:0); DG(22:0/22:1(13Z)/0:0); DG(22:0/22:2(13Z,16Z)/0:0); DG(22:0/22:4(7Z,10Z,13Z,16Z)/0:0); DG(22:0/22:5(4Z,7Z,10Z,13Z,16Z)/0:0); DG(22:0/22:5(7Z,10Z,13Z,16Z,19Z)/0:0); DG(22:0/22:6(4Z,7Z,10Z,13Z,16Z,19Z)/0:0); DG(22:0/24:0/0:0); DG(22:0/24:1(15Z)/0:0); DG(22:1(13Z)/14:0/0:0); DG(22:1(13Z)/14:1(9Z)/0:0); DG(22:1(13Z)/15:0/0:0); DG(22:1(13Z)/16:0/0:0); DG(22:1(13Z)/16:1(9Z)/0:0); DG(22:1(13Z)/18:0/0:0); DG(22:1(13Z)/18:1(11Z)/0:0); DG(22:1(13Z)/18:1(9Z)/0:0); DG(22:1(13Z)/18:2(9Z,12Z)/0:0); DG(22:1(13Z)/18:3(6Z,9Z,12Z)/0:0); DG(22:1(13Z)/18:3(9Z,12Z,15Z)/0:0); DG(22:1(13Z)/18:4(6Z,9Z,12Z,15Z)/0:0); DG(22:1(13Z)/20:0/0:0); DG(22:1(13Z)/20:1(11Z)/0:0); DG(22:1(13Z)/20:2(11Z,14Z)/0:0); DG(22:1(13Z)/20:3(5Z,8Z,11Z)/0:0); DG(22:1(13Z)/20:3(8Z,11Z,14Z)/0:0); DG(22:1(13Z)/20:4(5Z,8Z,11Z,14Z)/0:0); DG(22:1(13Z)/20:4(8Z,11Z,14Z,17Z)/0:0); DG(22:1(13Z)/20:5(5Z,8Z,11Z,14Z,17Z)/0:0); DG(22:1(13Z)/22:0/0:0); DG(22:1(13Z)/22:1(13Z)/0:0); DG(22:1(13Z)/22:2(13Z,16Z)/0:0); DG(22:1(13Z)/22:4(7Z,10Z,13Z,16Z)/0:0); DG(22:1(13Z)/22:5(4Z,7Z,10Z,13Z,16Z)/0:0); DG(22:1(13Z)/22:5(7Z,10Z,13Z,16Z,19Z)/0:0); DG(22:1(13Z)/22:6(4Z,7Z,10Z,13Z,16Z,19Z)/0:0); DG(22:1(13Z)/24:0/0:0); DG(22:1(13Z)/24:1(15Z)/0:0); DG(22:2(13Z,16Z)/14:0/0:0); DG(22:2(13Z,16Z)/14:1(9Z)/0:0); DG(22:2(13Z,16Z)/15:0/0:0); DG(22:2(13Z,16Z)/16:0/0:0); DG(22:2(13Z,16Z)/16:1(9Z)/0:0); DG(22:2(13Z,16Z)/18:0/0:0); DG(22:2(13Z,16Z)/18:1(11Z)/0:0); DG(22:2(13Z,16Z)/18:1(9Z)/0:0); DG(22:2(13Z,16Z)/18:2(9Z,12Z)/0:0); DG(22:2(13Z,16Z)/18:3(6Z,9Z,12Z)/0:0); DG(22:2(13Z,16Z)/18:3(9Z,12Z,15Z)/0:0); DG(22:2(13Z,16Z)/18:4(6Z,9Z,12Z,15Z)/0:0); DG(22:2(13Z,16Z)/20:0/0:0); DG(22:2(13Z,16Z)/20:1(11Z)/0:0); DG(22:2(13Z,16Z)/20:2(11Z,14Z)/0:0); DG(22:2(13Z,16Z)/20:3(5Z,8Z,11Z)/0:0); DG(22:2(13Z,16Z)/20:3(8Z,11Z,14Z)/0:0); DG(22:2(13Z,16Z)/20:4(5Z,8Z,11Z,14Z)/0:0); DG(22:2(13Z,16Z)/20:4(8Z,11Z,14Z,17Z)/0:0); DG(22:2(13Z,16Z)/20:5(5Z,8Z,11Z,14Z,17Z)/0:0); DG(22:2(13Z,16Z)/22:0/0:0); DG(22:2(13Z,16Z)/22:1(13Z)/0:0); DG(22:2(13Z,16Z)/22:2(13Z,16Z)/0:0); DG(22:2(13Z,16Z)/22:4(7Z,10Z,13Z,16Z)/0:0); DG(22:2(13Z,16Z)/22:5(4Z,7Z,10Z,13Z,16Z)/0:0); DG(22:2(13Z,16Z)/22:5(7Z,10Z,13Z,16Z,19Z)/0:0); DG(22:2(13Z,16Z)/22:6(4Z,7Z,10Z,13Z,16Z,19Z)/0:0); DG(22:2(13Z,16Z)/24:0/0:0); DG(22:2(13Z,16Z)/24:1(15Z)/0:0); DG(22:4(7Z,10Z,13Z,16Z)/14:0/0:0); DG(22:4(7Z,10Z,13Z,16Z)/14:1(9Z)/0:0); DG(22:4(7Z,10Z,13Z,16Z)/15:0/0:0); DG(22:4(7Z,10Z,13Z,16Z)/16:0/0:0); DG(22:4(7Z,10Z,13Z,16Z)/16:1(9Z)/0:0); DG(22:4(7Z,10Z,13Z,16Z)/18:0/0:0); DG(22:4(7Z,10Z,13Z,16Z)/18:1(11Z)/0:0); DG(22:4(7Z,10Z,13Z,16Z)/18:1(9Z)/0:0); DG(22:4(7Z,10Z,13Z,16Z)/18:2(9Z,12Z)/0:0); DG(22:4(7Z,10Z,13Z,16Z)/18:3(6Z,9Z,12Z)/0:0); DG(22:4(7Z,10Z,13Z,16Z)/18:3(9Z,12Z,15Z)/0:0); DG(22:4(7Z,10Z,13Z,16Z)/18:4(6Z,9Z,12Z,15Z)/0:0); DG(22:4(7Z,10Z,13Z,16Z)/20:0/0:0); DG(22:4(7Z,10Z,13Z,16Z)/20:1(11Z)/0:0); DG(22:4(7Z,10Z,13Z,16Z)/20:2(11Z,14Z)/0:0); DG(22:4(7Z,10Z,13Z,16Z)/20:3(5Z,8Z,11Z)/0:0); DG(22:4(7Z,10Z,13Z,16Z)/20:3(8Z,11Z,14Z)/0:0); DG(22:4(7Z,10Z,13Z,16Z)/20:4(5Z,8Z,11Z,14Z)/0:0); DG(22:4(7Z,10Z,13Z,16Z)/20:4(8Z,11Z,14Z,17Z)/0:0); DG(22:4(7Z,10Z,13Z,16Z)/20:5(5Z,8Z,11Z,14Z,17Z)/0:0); DG(22:4(7Z,10Z,13Z,16Z)/22:0/0:0); DG(22:4(7Z,10Z,13Z,16Z)/22:1(13Z)/0:0); DG(22:4(7Z,10Z,13Z,16Z)/22:2(13Z,16Z)/0:0); DG(22:4(7Z,10Z,13Z,16Z)/22:4(7Z,10Z,13Z,16Z)/0:0); DG(22:4(7Z,10Z,13Z,16Z)/22:5(4Z,7Z,10Z,13Z,16Z)/0:0); DG(22:4(7Z,10Z,13Z,16Z)/22:5(7Z,10Z,13Z,16Z,19Z)/0:0); DG(22:4(7Z,10Z,13Z,16Z)/22:6(4Z,7Z,10Z,13Z,16Z,19Z)/0:0); DG(22:4(7Z,10Z,13Z,16Z)/24:0/0:0); DG(22:4(7Z,10Z,13Z,16Z)/24:1(15Z)/0:0); DG(22:5(4Z,7Z,10Z,13Z,16Z)/14:0/0:0); DG(22:5(4Z,7Z,10Z,13Z,16Z)/14:1(9Z)/0:0); DG(22:5(4Z,7Z,10Z,13Z,16Z)/15:0/0:0); DG(22:5(4Z,7Z,10Z,13Z,16Z)/16:0/0:0); DG(22:5(4Z,7Z,10Z,13Z,16Z)/16:1(9Z)/0:0); DG(22:5(4Z,7Z,10Z,13Z,16Z)/18:0/0:0); DG(22:5(4Z,7Z,10Z,13Z,16Z)/18:1(11Z)/0:0); DG(22:5(4Z,7Z,10Z,13Z,16Z)/18:1(9Z)/0:0); DG(22:5(4Z,7Z,10Z,13Z,16Z)/18:2(9Z,12Z)/0:0); DG(22:5(4Z,7Z,10Z,13Z,16Z)/18:3(6Z,9Z,12Z)/0:0); DG(22:5(4Z,7Z,10Z,13Z,16Z)/18:3(9Z,12Z,15Z)/0:0); DG(22:5(4Z,7Z,10Z,13Z,16Z)/18:4(6Z,9Z,12Z,15Z)/0:0); DG(22:5(4Z,7Z,10Z,13Z,16Z)/20:0/0:0); DG(22:5(4Z,7Z,10Z,13Z,16Z)/20:1(11Z)/0:0); DG(22:5(4Z,7Z,10Z,13Z,16Z)/20:2(11Z,14Z)/0:0); DG(22:5(4Z,7Z,10Z,13Z,16Z)/20:3(5Z,8Z,11Z)/0:0); DG(22:5(4Z,7Z,10Z,13Z,16Z)/20:3(8Z,11Z,14Z)/0:0); DG(22:5(4Z,7Z,10Z,13Z,16Z)/20:4(5Z,8Z,11Z,14Z)/0:0); DG(22:5(4Z,7Z,10Z,13Z,16Z)/20:4(8Z,11Z,14Z,17Z)/0:0); DG(22:5(4Z,7Z,10Z,13Z,16Z)/20:5(5Z,8Z,11Z,14Z,17Z)/0:0); DG(22:5(4Z,7Z,10Z,13Z,16Z)/22:0/0:0); DG(22:5(4Z,7Z,10Z,13Z,16Z)/22:1(13Z)/0:0); DG(22:5(4Z,7Z,10Z,13Z,16Z)/22:2(13Z,16Z)/0:0); DG(22:5(4Z,7Z,10Z,13Z,16Z)/22:4(7Z,10Z,13Z,16Z)/0:0); DG(22:5(4Z,7Z,10Z,13Z,16Z)/22:5(4Z,7Z,10Z,13Z,16Z)/0:0); DG(22:5(4Z,7Z,10Z,13Z,16Z)/22:5(7Z,10Z,13Z,16Z,19Z)/0:0); DG(22:5(4Z,7Z,10Z,13Z,16Z)/22:6(4Z,7Z,10Z,13Z,16Z,19Z)/0:0); DG(22:5(4Z,7Z,10Z,13Z,16Z)/24:0/0:0); DG(22:5(4Z,7Z,10Z,13Z,16Z)/24:1(15Z)/0:0); DG(22:5(7Z,10Z,13Z,16Z,19Z)/14:0/0:0); DG(22:5(7Z,10Z,13Z,16Z,19Z)/14:1(9Z)/0:0); DG(22:5(7Z,10Z,13Z,16Z,19Z)/15:0/0:0); DG(22:5(7Z,10Z,13Z,16Z,19Z)/16:0/0:0); DG(22:5(7Z,10Z,13Z,16Z,19Z)/16:1(9Z)/0:0); DG(22:5(7Z,10Z,13Z,16Z,19Z)/18:0/0:0); DG(22:5(7Z,10Z,13Z,16Z,19Z)/18:1(11Z)/0:0); DG(22:5(7Z,10Z,13Z,16Z,19Z)/18:1(9Z)/0:0); DG(22:5(7Z,10Z,13Z,16Z,19Z)/18:2(9Z,12Z)/0:0); DG(22:5(7Z,10Z,13Z,16Z,19Z)/18:3(6Z,9Z,12Z)/0:0); DG(22:5(7Z,10Z,13Z,16Z,19Z)/18:3(9Z,12Z,15Z)/0:0); DG(22:5(7Z,10Z,13Z,16Z,19Z)/18:4(6Z,9Z,12Z,15Z)/0:0); DG(22:5(7Z,10Z,13Z,16Z,19Z)/20:0/0:0); DG(22:5(7Z,10Z,13Z,16Z,19Z)/20:1(11Z)/0:0); DG(22:5(7Z,10Z,13Z,16Z,19Z)/20:2(11Z,14Z)/0:0); DG(22:5(7Z,10Z,13Z,16Z,19Z)/20:3(5Z,8Z,11Z)/0:0); DG(22:5(7Z,10Z,13Z,16Z,19Z)/20:3(8Z,11Z,14Z)/0:0); DG(22:5(7Z,10Z,13Z,16Z,19Z)/20:4(5Z,8Z,11Z,14Z)/0:0); DG(22:5(7Z,10Z,13Z,16Z,19Z)/20:4(8Z,11Z,14Z,17Z)/0:0); DG(22:5(7Z,10Z,13Z,16Z,19Z)/20:5(5Z,8Z,11Z,14Z,17Z)/0:0); DG(22:5(7Z,10Z,13Z,16Z,19Z)/22:0/0:0); DG(22:5(7Z,10Z,13Z,16Z,19Z)/22:1(13Z)/0:0); DG(22:5(7Z,10Z,13Z,16Z,19Z)/22:2(13Z,16Z)/0:0); DG(22:5(7Z,10Z,13Z,16Z,19Z)/22:4(7Z,10Z,13Z,16Z)/0:0); DG(22:5(7Z,10Z,13Z,16Z,19Z)/22:5(4Z,7Z,10Z,13Z,16Z)/0:0); DG(22:5(7Z,10Z,13Z,16Z,19Z)/22:5(7Z,10Z,13Z,16Z,19Z)/0:0); DG(22:5(7Z,10Z,13Z,16Z,19Z)/22:6(4Z,7Z,10Z,13Z,16Z,19Z)/0:0); DG(22:5(7Z,10Z,13Z,16Z,19Z)/24:0/0:0); DG(22:5(7Z,10Z,13Z,16Z,19Z)/24:1(15Z)/0:0); DG(22:6(4Z,7Z,10Z,13Z,16Z,19Z)/14:0/0:0); DG(22:6(4Z,7Z,10Z,13Z,16Z,19Z)/14:1(9Z)/0:0); DG(22:6(4Z,7Z,10Z,13Z,16Z,19Z)/15:0/0:0); DG(22:6(4Z,7Z,10Z,13Z,16Z,19Z)/16:0/0:0); DG(22:6(4Z,7Z,10Z,13Z,16Z,19Z)/16:1(9Z)/0:0); DG(22:6(4Z,7Z,10Z,13Z,16Z,19Z)/18:0/0:0); DG(22:6(4Z,7Z,10Z,13Z,16Z,19Z)/18:1(11Z)/0:0); DG(22:6(4Z,7Z,10Z,13Z,16Z,19Z)/18:1(9Z)/0:0); DG(22:6(4Z,7Z,10Z,13Z,16Z,19Z)/18:2(9Z,12Z)/0:0); DG(22:6(4Z,7Z,10Z,13Z,16Z,19Z)/18:3(6Z,9Z,12Z)/0:0); DG(22:6(4Z,7Z,10Z,13Z,16Z,19Z)/18:3(9Z,12Z,15Z)/0:0); DG(22:6(4Z,7Z,10Z,13Z,16Z,19Z)/18:4(6Z,9Z,12Z,15Z)/0:0); DG(22:6(4Z,7Z,10Z,13Z,16Z,19Z)/20:0/0:0); DG(22:6(4Z,7Z,10Z,13Z,16Z,19Z)/20:1(11Z)/0:0); DG(22:6(4Z,7Z,10Z,13Z,16Z,19Z)/20:2(11Z,14Z)/0:0); DG(22:6(4Z,7Z,10Z,13Z,16Z,19Z)/20:3(5Z,8Z,11Z)/0:0); DG(22:6(4Z,7Z,10Z,13Z,16Z,19Z)/20:3(8Z,11Z,14Z)/0:0); DG(22:6(4Z,7Z,10Z,13Z,16Z,19Z)/20:4(5Z,8Z,11Z,14Z)/0:0); DG(22:6(4Z,7Z,10Z,13Z,16Z,19Z)/20:4(8Z,11Z,14Z,17Z)/0:0); DG(22:6(4Z,7Z,10Z,13Z,16Z,19Z)/20:5(5Z,8Z,11Z,14Z,17Z)/0:0); DG(22:6(4Z,7Z,10Z,13Z,16Z,19Z)/22:0/0:0); DG(22:6(4Z,7Z,10Z,13Z,16Z,19Z)/22:1(13Z)/0:0); DG(22:6(4Z,7Z,10Z,13Z,16Z,19Z)/22:2(13Z,16Z)/0:0); DG(22:6(4Z,7Z,10Z,13Z,16Z,19Z)/22:4(7Z,10Z,13Z,16Z)/0:0); DG(22:6(4Z,7Z,10Z,13Z,16Z,19Z)/22:5(4Z,7Z,10Z,13Z,16Z)/0:0); DG(22:6(4Z,7Z,10Z,13Z,16Z,19Z)/22:5(7Z,10Z,13Z,16Z,19Z)/0:0); DG(22:6(4Z,7Z,10Z,13Z,16Z,19Z)/22:6(4Z,7Z,10Z,13Z,16Z,19Z)/0:0); DG(22:6(4Z,7Z,10Z,13Z,16Z,19Z)/24:0/0:0); DG(22:6(4Z,7Z,10Z,13Z,16Z,19Z)/24:1(15Z)/0:0); DG(24:0/14:0/0:0); DG(24:0/14:1(9Z)/0:0); DG(24:0/15:0/0:0); DG(24:0/16:0/0:0); DG(24:0/16:1(9Z)/0:0); DG(24:0/18:0/0:0); DG(24:0/18:1(11Z)/0:0); DG(24:0/18:1(9Z)/0:0); DG(24:0/18:2(9Z,12Z)/0:0); DG(24:0/18:3(6Z,9Z,12Z)/0:0); DG(24:0/18:3(9Z,12Z,15Z)/0:0); DG(24:0/18:4(6Z,9Z,12Z,15Z)/0:0); DG(24:0/20:0/0:0); DG(24:0/20:1(11Z)/0:0); DG(24:0/20:2(11Z,14Z)/0:0); DG(24:0/20:3(5Z,8Z,11Z)/0:0); DG(24:0/20:3(8Z,11Z,14Z)/0:0); DG(24:0/20:4(5Z,8Z,11Z,14Z)/0:0); DG(24:0/20:4(8Z,11Z,14Z,17Z)/0:0); DG(24:0/20:5(5Z,8Z,11Z,14Z,17Z)/0:0); DG(24:0/22:0/0:0); DG(24:0/22:1(13Z)/0:0); DG(24:0/22:2(13Z,16Z)/0:0); DG(24:0/22:4(7Z,10Z,13Z,16Z)/0:0); DG(24:0/22:5(4Z,7Z,10Z,13Z,16Z)/0:0); DG(24:0/22:5(7Z,10Z,13Z,16Z,19Z)/0:0); DG(24:0/22:6(4Z,7Z,10Z,13Z,16Z,19Z)/0:0); DG(24:0/24:0/0:0); DG(24:0/24:1(15Z)/0:0); DG(24:1(15Z)/14:0/0:0); DG(24:1(15Z)/14:1(9Z)/0:0); DG(24:1(15Z)/15:0/0:0); DG(24:1(15Z)/16:0/0:0); DG(24:1(15Z)/16:1(9Z)/0:0); DG(24:1(15Z)/18:0/0:0); DG(24:1(15Z)/18:1(11Z)/0:0); DG(24:1(15Z)/18:1(9Z)/0:0); DG(24:1(15Z)/18:2(9Z,12Z)/0:0); DG(24:1(15Z)/18:3(6Z,9Z,12Z)/0:0); DG(24:1(15Z)/18:3(9Z,12Z,15Z)/0:0); DG(24:1(15Z)/18:4(6Z,9Z,12Z,15Z)/0:0); DG(24:1(15Z)/20:0/0:0); DG(24:1(15Z)/20:1(11Z)/0:0); DG(24:1(15Z)/20:2(11Z,14Z)/0:0); DG(24:1(15Z)/20:3(5Z,8Z,11Z)/0:0); DG(24:1(15Z)/20:3(8Z,11Z,14Z)/0:0); DG(24:1(15Z)/20:4(5Z,8Z,11Z,14Z)/0:0); DG(24:1(15Z)/20:4(8Z,11Z,14Z,17Z)/0:0); DG(24:1(15Z)/20:5(5Z,8Z,11Z,14Z,17Z)/0:0); DG(24:1(15Z)/22:0/0:0); DG(24:1(15Z)/22:1(13Z)/0:0); DG(24:1(15Z)/22:2(13Z,16Z)/0:0); DG(24:1(15Z)/22:4(7Z,10Z,13Z,16Z)/0:0); DG(24:1(15Z)/22:5(4Z,7Z,10Z,13Z,16Z)/0:0); DG(24:1(15Z)/22:5(7Z,10Z,13Z,16Z,19Z)/0:0); DG(24:1(15Z)/22:6(4Z,7Z,10Z,13Z,16Z,19Z)/0:0); DG(24:1(15Z)/24:0/0:0); DG(24:1(15Z)/24:1(15Z)/0:0); DG(O-16:0/18:0/0:0); DG(O-18:0/2:0/0:0); Guanosine triphosphate; Guanosine diphosphate; Guanosine monophosphate; DG(14:0/0:0/14:0); DG(14:0/0:0/15:0); DG(14:0/0:0/16:0); DG(14:0/0:0/18:0); DG(14:0/0:0/20:0); DG(14:0/0:0/22:0); DG(14:0/0:0/24:0); DG(14:0/0:0/14:1n5); DG(14:0/0:0/16:1n7); DG(14:0/0:0/18:1n7); DG(14:0/0:0/18:1n9); DG(14:0/0:0/20:1n9); DG(14:0/0:0/20:3n9); DG(14:0/0:0/22:1n9); DG(14:0/0:0/24:1n9); DG(14:0/0:0/18:2n6); DG(14:0/0:0/18:3n6); DG(14:0/0:0/20:2n6); DG(14:0/0:0/20:3n6); DG(14:0/0:0/20:4n6); DG(14:0/0:0/22:2n6); DG(14:0/0:0/22:4n6); DG(14:0/0:0/22:5n6); DG(14:0/0:0/18:3n3); DG(14:0/0:0/18:4n3); DG(14:0/0:0/20:4n3); DG(14:0/0:0/20:5n3); DG(14:0/0:0/22:5n3); DG(14:0/0:0/22:6n3); DG(15:0/0:0/15:0); DG(15:0/0:0/16:0); DG(15:0/0:0/18:0); DG(15:0/0:0/20:0); DG(15:0/0:0/22:0); DG(15:0/0:0/24:0); DG(15:0/0:0/14:1n5); DG(15:0/0:0/16:1n7); DG(15:0/0:0/18:1n7); DG(15:0/0:0/18:1n9); DG(15:0/0:0/20:1n9); DG(15:0/0:0/20:3n9); DG(15:0/0:0/22:1n9); DG(15:0/0:0/24:1n9); DG(15:0/0:0/18:2n6); DG(15:0/0:0/18:3n6); DG(15:0/0:0/20:2n6); DG(15:0/0:0/20:3n6); DG(15:0/0:0/20:4n6); DG(15:0/0:0/22:2n6); DG(15:0/0:0/22:4n6); DG(15:0/0:0/22:5n6); DG(15:0/0:0/18:3n3); DG(15:0/0:0/18:4n3); DG(15:0/0:0/20:4n3); DG(15:0/0:0/20:5n3); DG(15:0/0:0/22:5n3); DG(15:0/0:0/22:6n3); DG(16:0/0:0/18:0); DG(16:0/0:0/20:0); DG(16:0/0:0/22:0); DG(16:0/0:0/24:0); DG(16:0/0:0/14:1n5); DG(16:0/0:0/16:1n7); DG(16:0/0:0/18:1n7); DG(16:0/0:0/18:1n9); DG(16:0/0:0/20:1n9); DG(16:0/0:0/20:3n9); DG(16:0/0:0/22:1n9); DG(16:0/0:0/24:1n9); DG(16:0/0:0/18:2n6); DG(16:0/0:0/18:3n6); DG(16:0/0:0/20:2n6); DG(16:0/0:0/20:3n6); DG(16:0/0:0/20:4n6); DG(16:0/0:0/22:2n6); DG(16:0/0:0/22:4n6); DG(16:0/0:0/22:5n6); DG(16:0/0:0/18:3n3); DG(16:0/0:0/18:4n3); DG(16:0/0:0/20:4n3); DG(16:0/0:0/20:5n3); DG(16:0/0:0/22:5n3); DG(16:0/0:0/22:6n3); DG(18:0/0:0/18:0); DG(18:0/0:0/20:0); DG(18:0/0:0/22:0); DG(18:0/0:0/24:0); DG(18:0/0:0/14:1n5); DG(18:0/0:0/16:1n7); DG(18:0/0:0/18:1n7); DG(18:0/0:0/18:1n9); DG(18:0/0:0/20:1n9); DG(18:0/0:0/20:3n9); DG(18:0/0:0/22:1n9); DG(18:0/0:0/24:1n9); DG(18:0/0:0/18:2n6); DG(18:0/0:0/18:3n6); DG(18:0/0:0/20:2n6); DG(18:0/0:0/20:3n6); DG(18:0/0:0/20:4n6); DG(18:0/0:0/22:2n6); DG(18:0/0:0/22:4n6); DG(18:0/0:0/22:5n6); DG(18:0/0:0/18:3n3); DG(18:0/0:0/18:4n3); DG(18:0/0:0/20:4n3); DG(18:0/0:0/20:5n3); DG(18:0/0:0/22:5n3); DG(18:0/0:0/22:6n3); DG(20:0/0:0/20:0); DG(20:0/0:0/22:0); DG(20:0/0:0/24:0); DG(20:0/0:0/14:1n5); DG(20:0/0:0/16:1n7); DG(20:0/0:0/18:1n7); DG(20:0/0:0/18:1n9); DG(20:0/0:0/20:1n9); DG(20:0/0:0/20:3n9); DG(20:0/0:0/22:1n9); DG(20:0/0:0/24:1n9); DG(20:0/0:0/18:2n6); DG(20:0/0:0/18:3n6); DG(20:0/0:0/20:2n6); DG(20:0/0:0/20:3n6); DG(20:0/0:0/20:4n6); DG(20:0/0:0/22:2n6); DG(20:0/0:0/22:4n6); DG(20:0/0:0/22:5n6); DG(20:0/0:0/18:3n3); DG(20:0/0:0/18:4n3); DG(20:0/0:0/20:4n3); DG(20:0/0:0/20:5n3); DG(20:0/0:0/22:5n3); DG(20:0/0:0/22:6n3); DG(22:0/0:0/22:0); DG(22:0/0:0/24:0); DG(22:0/0:0/14:1n5); DG(22:0/0:0/16:1n7); DG(22:0/0:0/18:1n7); DG(22:0/0:0/18:1n9); DG(22:0/0:0/20:1n9); DG(22:0/0:0/20:3n9); DG(22:0/0:0/22:1n9); DG(22:0/0:0/24:1n9); DG(22:0/0:0/18:2n6); DG(22:0/0:0/18:3n6); DG(22:0/0:0/20:2n6); DG(22:0/0:0/20:3n6); DG(22:0/0:0/20:4n6); DG(22:0/0:0/22:2n6); DG(22:0/0:0/22:4n6); DG(22:0/0:0/22:5n6); DG(22:0/0:0/18:3n3); DG(22:0/0:0/18:4n3); DG(22:0/0:0/20:4n3); DG(22:0/0:0/20:5n3); DG(22:0/0:0/22:5n3); DG(22:0/0:0/22:6n3); DG(24:0/0:0/24:0); DG(24:0/0:0/14:1n5); DG(24:0/0:0/16:1n7); DG(24:0/0:0/18:1n7); DG(24:0/0:0/18:1n9); DG(24:0/0:0/20:1n9); DG(24:0/0:0/20:3n9); DG(24:0/0:0/22:1n9); DG(24:0/0:0/24:1n9); DG(24:0/0:0/18:2n6); DG(24:0/0:0/18:3n6); DG(24:0/0:0/20:2n6); DG(24:0/0:0/20:3n6); DG(24:0/0:0/20:4n6); DG(24:0/0:0/22:2n6); DG(24:0/0:0/22:4n6); DG(24:0/0:0/22:5n6); DG(24:0/0:0/18:3n3); DG(24:0/0:0/18:4n3); DG(24:0/0:0/20:4n3); DG(24:0/0:0/20:5n3); DG(24:0/0:0/22:5n3); DG(24:0/0:0/22:6n3); DG(14:1n5/0:0/14:1n5); DG(14:1n5/0:0/16:1n7); DG(14:1n5/0:0/18:1n7); DG(14:1n5/0:0/18:1n9); DG(14:1n5/0:0/20:1n9); DG(14:1n5/0:0/20:3n9); DG(14:1n5/0:0/22:1n9); DG(14:1n5/0:0/24:1n9); DG(14:1n5/0:0/18:2n6); DG(14:1n5/0:0/18:3n6); DG(14:1n5/0:0/20:2n6); DG(14:1n5/0:0/20:3n6); DG(14:1n5/0:0/20:4n6); DG(14:1n5/0:0/22:2n6); DG(14:1n5/0:0/22:4n6); DG(14:1n5/0:0/22:5n6); DG(14:1n5/0:0/18:3n3); DG(14:1n5/0:0/18:4n3); DG(14:1n5/0:0/20:4n3); DG(14:1n5/0:0/20:5n3); DG(14:1n5/0:0/22:5n3); DG(14:1n5/0:0/22:6n3); DG(16:1n7/0:0/16:1n7); DG(16:1n7/0:0/18:1n7); DG(16:1n7/0:0/18:1n9); DG(16:1n7/0:0/20:1n9); DG(16:1n7/0:0/20:3n9); DG(16:1n7/0:0/22:1n9); DG(16:1n7/0:0/24:1n9); DG(16:1n7/0:0/18:2n6); DG(16:1n7/0:0/18:3n6); DG(16:1n7/0:0/20:2n6); DG(16:1n7/0:0/20:3n6); DG(16:1n7/0:0/20:4n6); DG(16:1n7/0:0/22:2n6); DG(16:1n7/0:0/22:4n6); DG(16:1n7/0:0/22:5n6); DG(16:1n7/0:0/18:3n3); DG(16:1n7/0:0/18:4n3); DG(16:1n7/0:0/20:4n3); DG(16:1n7/0:0/20:5n3); DG(16:1n7/0:0/22:5n3); DG(16:1n7/0:0/22:6n3); DG(18:1n7/0:0/18:1n7); DG(18:1n7/0:0/18:1n9); DG(18:1n7/0:0/20:1n9); DG(18:1n7/0:0/20:3n9); DG(18:1n7/0:0/22:1n9); DG(18:1n7/0:0/24:1n9); DG(18:1n7/0:0/18:2n6); DG(18:1n7/0:0/18:3n6); DG(18:1n7/0:0/20:2n6); DG(18:1n7/0:0/20:3n6); DG(18:1n7/0:0/20:4n6); DG(18:1n7/0:0/22:2n6); DG(18:1n7/0:0/22:4n6); DG(18:1n7/0:0/22:5n6); DG(18:1n7/0:0/18:3n3); DG(18:1n7/0:0/18:4n3); DG(18:1n7/0:0/20:4n3); DG(18:1n7/0:0/20:5n3); DG(18:1n7/0:0/22:5n3); DG(18:1n7/0:0/22:6n3); DG(18:1n9/0:0/18:1n9); DG(18:1n9/0:0/20:1n9); DG(18:1n9/0:0/20:3n9); DG(18:1n9/0:0/22:1n9); DG(18:1n9/0:0/24:1n9); DG(18:1n9/0:0/18:2n6); DG(18:1n9/0:0/18:3n6); DG(18:1n9/0:0/20:2n6); DG(18:1n9/0:0/20:3n6); DG(18:1n9/0:0/20:4n6); DG(18:1n9/0:0/22:2n6); DG(18:1n9/0:0/22:4n6); DG(18:1n9/0:0/22:5n6); DG(18:1n9/0:0/18:3n3); DG(18:1n9/0:0/18:4n3); DG(18:1n9/0:0/20:4n3); DG(18:1n9/0:0/20:5n3); DG(18:1n9/0:0/22:5n3); DG(18:1n9/0:0/22:6n3); DG(20:1n9/0:0/20:1n9); DG(20:1n9/0:0/20:3n9); DG(20:1n9/0:0/22:1n9); DG(20:1n9/0:0/24:1n9); DG(20:1n9/0:0/18:2n6); DG(20:1n9/0:0/18:3n6); DG(20:1n9/0:0/20:2n6); DG(20:1n9/0:0/20:3n6); DG(20:1n9/0:0/20:4n6); DG(20:1n9/0:0/22:2n6); DG(20:1n9/0:0/22:4n6); DG(20:1n9/0:0/22:5n6); DG(20:1n9/0:0/18:3n3); DG(20:1n9/0:0/18:4n3); DG(20:1n9/0:0/20:4n3); DG(20:1n9/0:0/20:5n3); DG(20:1n9/0:0/22:5n3); DG(20:1n9/0:0/22:6n3); DG(20:3n9/0:0/20:3n9); DG(20:3n9/0:0/22:1n9); DG(20:3n9/0:0/24:1n9); DG(20:3n9/0:0/18:2n6); DG(20:3n9/0:0/18:3n6); DG(20:3n9/0:0/20:2n6); DG(20:3n9/0:0/20:3n6); DG(20:3n9/0:0/20:4n6); DG(20:3n9/0:0/22:2n6); DG(20:3n9/0:0/22:4n6); DG(20:3n9/0:0/22:5n6); DG(20:3n9/0:0/18:3n3); DG(20:3n9/0:0/18:4n3); DG(20:3n9/0:0/20:4n3); DG(20:3n9/0:0/20:5n3); DG(20:3n9/0:0/22:5n3); DG(20:3n9/0:0/22:6n3); DG(22:1n9/0:0/22:1n9); DG(22:1n9/0:0/24:1n9); DG(22:1n9/0:0/18:2n6); DG(22:1n9/0:0/18:3n6); DG(22:1n9/0:0/20:2n6); DG(22:1n9/0:0/20:3n6); DG(22:1n9/0:0/20:4n6); DG(22:1n9/0:0/22:2n6); DG(22:1n9/0:0/22:4n6); DG(22:1n9/0:0/22:5n6); DG(22:1n9/0:0/18:3n3); DG(22:1n9/0:0/18:4n3); DG(22:1n9/0:0/20:4n3); DG(22:1n9/0:0/20:5n3); DG(22:1n9/0:0/22:5n3); DG(22:1n9/0:0/22:6n3); DG(24:1n9/0:0/24:1n9); DG(24:1n9/0:0/18:2n6); DG(24:1n9/0:0/18:3n6); DG(24:1n9/0:0/20:2n6); DG(24:1n9/0:0/20:3n6); DG(24:1n9/0:0/20:4n6); DG(24:1n9/0:0/22:2n6); DG(24:1n9/0:0/22:4n6); DG(24:1n9/0:0/22:5n6); DG(24:1n9/0:0/18:3n3); DG(24:1n9/0:0/18:4n3); DG(24:1n9/0:0/20:4n3); DG(24:1n9/0:0/20:5n3); DG(24:1n9/0:0/22:5n3); DG(24:1n9/0:0/22:6n3); DG(18:2n6/0:0/18:2n6); DG(18:2n6/0:0/18:3n6); DG(18:2n6/0:0/20:2n6); DG(18:2n6/0:0/20:3n6); DG(18:2n6/0:0/20:4n6); DG(18:2n6/0:0/22:2n6); DG(18:2n6/0:0/22:4n6); DG(18:2n6/0:0/22:5n6); DG(18:2n6/0:0/18:3n3); DG(18:2n6/0:0/18:4n3); DG(18:2n6/0:0/20:4n3); DG(18:2n6/0:0/20:5n3); DG(18:2n6/0:0/22:5n3); DG(18:2n6/0:0/22:6n3); DG(18:3n6/0:0/18:3n6); DG(18:3n6/0:0/20:2n6); DG(18:3n6/0:0/20:3n6); DG(18:3n6/0:0/20:4n6); DG(18:3n6/0:0/22:2n6); DG(18:3n6/0:0/22:4n6); DG(18:3n6/0:0/22:5n6); DG(18:3n6/0:0/18:3n3); DG(18:3n6/0:0/18:4n3); DG(18:3n6/0:0/20:4n3); DG(18:3n6/0:0/20:5n3); DG(18:3n6/0:0/22:5n3); DG(18:3n6/0:0/22:6n3); DG(20:2n6/0:0/20:2n6); DG(20:2n6/0:0/20:3n6); DG(20:2n6/0:0/20:4n6); DG(20:2n6/0:0/22:2n6); DG(20:2n6/0:0/22:4n6); DG(20:2n6/0:0/22:5n6); DG(20:2n6/0:0/18:3n3); DG(20:2n6/0:0/18:4n3); DG(20:2n6/0:0/20:4n3); DG(20:2n6/0:0/20:5n3); DG(20:2n6/0:0/22:5n3); DG(20:2n6/0:0/22:6n3); DG(20:3n6/0:0/20:3n6); DG(20:3n6/0:0/20:4n6); DG(20:3n6/0:0/22:2n6); DG(20:3n6/0:0/22:4n6); DG(20:3n6/0:0/22:5n6); DG(20:3n6/0:0/18:3n3); DG(20:3n6/0:0/18:4n3); DG(20:3n6/0:0/20:4n3); DG(20:3n6/0:0/20:5n3); DG(20:3n6/0:0/22:5n3); DG(20:3n6/0:0/22:6n3); DG(20:4n6/0:0/20:4n6); DG(20:4n6/0:0/22:2n6); DG(20:4n6/0:0/22:4n6); DG(20:4n6/0:0/22:5n6); DG(20:4n6/0:0/18:3n3); DG(20:4n6/0:0/18:4n3); DG(20:4n6/0:0/20:4n3); DG(20:4n6/0:0/20:5n3); DG(20:4n6/0:0/22:5n3); DG(20:4n6/0:0/22:6n3); DG(22:2n6/0:0/22:2n6); DG(22:2n6/0:0/22:4n6); DG(22:2n6/0:0/22:5n6); DG(22:2n6/0:0/18:3n3); DG(22:2n6/0:0/18:4n3); DG(22:2n6/0:0/20:4n3); DG(22:2n6/0:0/20:5n3); DG(22:2n6/0:0/22:5n3); DG(22:2n6/0:0/22:6n3); DG(22:4n6/0:0/22:4n6); DG(22:4n6/0:0/22:5n6); DG(22:4n6/0:0/18:3n3); DG(22:4n6/0:0/18:4n3); DG(22:4n6/0:0/20:4n3); DG(22:4n6/0:0/20:5n3); DG(22:4n6/0:0/22:5n3); DG(22:4n6/0:0/22:6n3); DG(22:5n6/0:0/22:5n6); DG(22:5n6/0:0/18:3n3); DG(22:5n6/0:0/18:4n3); DG(22:5n6/0:0/20:4n3); DG(22:5n6/0:0/20:5n3); DG(22:5n6/0:0/22:5n3); DG(22:5n6/0:0/22:6n3); DG(18:3n3/0:0/18:3n3); DG(18:3n3/0:0/18:4n3); DG(18:3n3/0:0/20:4n3); DG(18:3n3/0:0/20:5n3); DG(18:3n3/0:0/22:5n3); DG(18:3n3/0:0/22:6n3); DG(18:4n3/0:0/18:4n3); DG(18:4n3/0:0/20:4n3); DG(18:4n3/0:0/20:5n3); DG(18:4n3/0:0/22:5n3); DG(18:4n3/0:0/22:6n3); DG(20:4n3/0:0/20:4n3); DG(20:4n3/0:0/20:5n3); DG(20:4n3/0:0/22:5n3); DG(20:4n3/0:0/22:6n3); DG(20:5n3/0:0/20:5n3); DG(20:5n3/0:0/22:5n3); DG(20:5n3/0:0/22:6n3); DG(22:5n3/0:0/22:5n3); DG(22:5n3/0:0/22:6n3); DG(22:6n3/0:0/22:6n3)

## Gene Ontology
Component: cell part; intracellular
Function: enzyme regulator activity; rho guanyl-nucleotide exchange factor activity; ras guanyl-nucleotide exchange factor activity; small gtpase regulator activity; gtpase regulator activity; nucleoside-triphosphatase regulator activity
Process: signaling pathway; signaling; intracellular signaling pathway; regulation of cellular process; regulation of cell communication; regulation of signal transduction; regulation of small gtpase mediated signal transduction; regulation of biological process; biological regulation; regulation of ras protein signal transduction; regulation of rho protein signal transduction

## References
PMID 14702039, PMID 15489334, PMID 18669648, PMID 15372022, PMID 12056414, PMID 10574993, PMID 17993462